MetaCyc:malate-oxaloacetate shuttle II in an organism or community that the file does not name
Subsystem of Model Exported from COBRA Toolbox (emilpaulitz/PCM), a genome-scale metabolic model of an organism or community that the file does not name. It holds 4 reactions and 2 genes.

1. (S)-malate:NAD+ oxidoreductase (R00342), EC 1.1.1.37
   Malate + Nicotinamide adenine dinucleotide + 0.00206286 prot_G00688 -> Nicotinamide adenine dinucleotide - reduced + Oxaloacetate + H+, proton  (chloroplast)
   Genes: ATBay_0_3G43560

2. (S)-malate:NAD+ oxidoreductase (reversible) (R00342_REV), EC 1.1.1.37
   Nicotinamide adenine dinucleotide - reduced + Oxaloacetate + H+, proton + 0.0021426 prot_G00688 -> Malate + Nicotinamide adenine dinucleotide  (chloroplast)
   Genes: ATBay_0_3G43560

3. (S)-malate:NADP+ oxidoreductase (R00343), EC 1.1.1.82
   Nicotinamide adenine dinucleotide phosphate + Malate + 0.00736568 prot_G01382 -> Nicotinamide adenine dinucleotide phosphate - reduced + Oxaloacetate + H+, proton  (chloroplast)
   Genes: ATBay_0_5G56970

4. (S)-malate:NADP+ oxidoreductase (reversible) (R00343_REV), EC 1.1.1.82
   Nicotinamide adenine dinucleotide phosphate - reduced + Oxaloacetate + H+, proton + 0.00736568 prot_G01382 -> Nicotinamide adenine dinucleotide phosphate + Malate  (chloroplast)
   Genes: ATBay_0_5G56970

Genes: ATBay_0_3G43560, ATBay_0_5G56970